Pathway: Glycine, serine and threonine metabolism - Gluconacetobacter diazotrophicus PA1 5 (JGI)
KEGG pathway gdj00260
Organism: Gluconacetobacter diazotrophicus PA1 5 (JGI) (Prokaryotes > Bacteria > Alphaproteobacteria > Gluconacetobacter)
Derived from the reference map by orthology, which does not show that the pathway is active here.
Class: Metabolism > Amino acid metabolism

[Threonine biosynthesis, aspartate => homoserine => threonine (module M00018, complete in this genome)]
1) L-Aspartate => 4-Phospho-L-aspartate. ATP + L-Aspartate <=> ADP + 4-Phospho-L-aspartate (R00480, EC 2.7.2.4). Catalysed by aspartate kinase: Gdia_0132.
2) 4-Phospho-L-aspartate => L-Aspartate 4-semialdehyde. L-Aspartate 4-semialdehyde + Orthophosphate + NADP+ <=> 4-Phospho-L-aspartate + NADPH + H+ (R02291, EC 1.2.1.11). Catalysed by aspartate-semialdehyde dehydrogenase: Gdia_2110.
3) L-Aspartate 4-semialdehyde <=> L-Homoserine. L-Homoserine + NAD+ <=> L-Aspartate 4-semialdehyde + NADH + H+ (R01773, EC 1.1.1.3). Catalysed by homoserine dehydrogenase: Gdia_2504. Alternatively: L-Homoserine + NADP+ <=> L-Aspartate 4-semialdehyde + NADPH + H+ (R01775, EC 1.1.1.3). Catalysed by homoserine dehydrogenase: Gdia_2504.
4) L-Homoserine => O-Phospho-L-homoserine. ATP + L-Homoserine <=> ADP + O-Phospho-L-homoserine (R01771, EC 2.7.1.39). Catalysed by homoserine kinase type II: Gdia_3266.
5) O-Phospho-L-homoserine => L-Threonine. O-Phospho-L-homoserine + H2O <=> L-Threonine + Orthophosphate (R01466, EC 4.2.3.1). Catalysed by threonine synthase: Gdia_0308.

[Serine biosynthesis, glycerate-3P => serine (module M00020, complete in this genome)]
1) 3-Phospho-D-glycerate <=> 3-Phosphonooxypyruvate. 3-Phospho-D-glycerate + NAD+ <=> 3-Phosphonooxypyruvate + NADH + H+ (R01513, EC 1.1.1.95). Catalysed by D-3-phosphoglycerate dehydrogenase / 2-oxoglutarate reductase: Gdia_0098, Gdia_2280.
2) 3-Phosphonooxypyruvate <=> O-Phospho-L-serine. O-Phospho-L-serine + 2-Oxoglutarate <=> 3-Phosphonooxypyruvate + L-Glutamate (R04173, EC 2.6.1.52). Catalysed by phosphoserine aminotransferase: Gdia_0477.
3) O-Phospho-L-serine => L-Serine. O-Phospho-L-serine + H2O <=> L-Serine + Orthophosphate (R00582, EC 3.1.3.3). Catalysed by phosphoserine phosphatase: Gdia_1777.

[Glycine cleavage system (module M00621, complete in this genome)]
1) Glycine + Lipoylprotein <=> [Protein]-S8-aminomethyldihydrolipoyllysine + CO2 (R03425, EC 1.4.4.2). Catalysed by glycine cleavage system P protein (glycine dehydrogenase): Gdia_0532.
2) [Protein]-S8-aminomethyldihydrolipoyllysine + Tetrahydrofolate <=> Dihydrolipoylprotein + 5,10-Methylenetetrahydrofolate + Ammonia (R04125, EC 2.1.2.10). Catalysed by glycine cleavage system T protein (aminomethyltransferase): Gdia_0534.
3) Dihydrolipoylprotein => Lipoylprotein. Dihydrolipoylprotein + NAD+ <=> Lipoylprotein + NADH + H+ (R03815, EC 1.8.1.4). Catalysed by dihydrolipoyl dehydrogenase: Gdia_0164, Gdia_2120.
4) From the substrate of step 2: Glycine + Tetrahydrofolate => Ammonia + 5,10-Methylenetetrahydrofolate. Glycine + Tetrahydrofolate + NAD+ <=> 5,10-Methylenetetrahydrofolate + Ammonia + CO2 + NADH + H+ (R01221, EC 1.4.1.27). Catalysed by glycine cleavage system P protein (glycine dehydrogenase): Gdia_0532; dihydrolipoyl dehydrogenase: Gdia_0164, Gdia_2120; glycine cleavage system T protein (aminomethyltransferase): Gdia_0534; glycine cleavage system H protein: Gdia_0533.

[Further reactions]
Glycine <=> L-Serine. 5,10-Methylenetetrahydrofolate + Glycine + H2O <=> Tetrahydrofolate + L-Serine (R00945, EC 2.1.2.1). Catalysed by glycine hydroxymethyltransferase: Gdia_3354.
L-Serine => Pyruvate. L-Serine <=> Pyruvate + Ammonia (R00220, EC 4.3.1.17, 4.3.1.19). Catalysed by L-serine dehydratase: Gdia_2194; threonine dehydratase: Gdia_3029.
L-Threonine <=> Glycine. L-Threonine <=> Glycine + Acetaldehyde (R00751, EC 4.1.2.48). Catalysed by threonine aldolase: Gdia_0678, Gdia_2014.
Aminoacetone => Methylglyoxal. Aminoacetone + H2O + Oxygen <=> Methylglyoxal + Ammonia + Hydrogen peroxide (R02529, EC 1.4.3.4). Catalysed by monoamine oxidase: Gdia_0704.
Glycine => 5-Aminolevulinate. Succinyl-CoA + Glycine <=> 5-Aminolevulinate + CoA + CO2 (R00830, EC 2.3.1.37). Catalysed by 5-aminolevulinate synthase: Gdia_0516.
Glycine <=> L-Allothreonine. L-Allothreonine <=> Glycine + Acetaldehyde (R06171, EC 4.1.2.48). Catalysed by threonine aldolase: Gdia_0678, Gdia_2014.
L-Allothreonine => L-2-Amino-3-oxobutanoic acid. L-Allothreonine + NADP+ <=> L-2-Amino-3-oxobutanoic acid + NADPH + H+ (R10851, EC 1.1.1.381). Catalysed by 3-hydroxy acid dehydrogenase / malonic semialdehyde reductase: Gdia_2896.
L-Threonine => 2-Oxobutanoate. L-Threonine <=> 2-Oxobutanoate + Ammonia (R00996, EC 4.3.1.19). Catalysed by threonine dehydratase: Gdia_3029.
L-Serine => Phosphatidylserine. CDP-diacylglycerol + L-Serine <=> CMP + Phosphatidylserine (R01800, EC 2.7.8.8). Catalysed by CDP-diacylglycerol---serine O-phosphatidyltransferase: Gdia_3061.
L-Serine => L-Tryptophan. L-Serine + Indoleglycerol phosphate <=> L-Tryptophan + D-Glyceraldehyde 3-phosphate + H2O (R02722, EC 4.2.1.20). Catalysed by tryptophan synthase alpha chain: Gdia_1965; tryptophan synthase beta chain: Gdia_1966.
D-Glycerate <=> Hydroxypyruvate. D-Glycerate + NAD+ <=> Hydroxypyruvate + NADH + H+ (R01388, EC 1.1.1.81). Catalysed by glyoxylate/hydroxypyruvate reductase: Gdia_1589, Gdia_2170.
D-Glycerate <=> Hydroxypyruvate. D-Glycerate + NADP+ <=> Hydroxypyruvate + NADPH + H+ (R01392, EC 1.1.1.79, 1.1.1.81). Catalysed by glyoxylate/hydroxypyruvate reductase: Gdia_1589, Gdia_2170.
D-Glycerate => 2-Phospho-D-glycerate. D-Glycerate + ATP <=> 2-Phospho-D-glycerate + ADP (R08572, EC 2.7.1.165). Catalysed by glycerate 2-kinase: Gdia_1380.
2-Phospho-D-glycerate <=> 3-Phospho-D-glycerate (R01518, EC 5.4.2.12). Catalysed by 2,3-bisphosphoglycerate-independent phosphoglycerate mutase: Gdia_3023.

[Modules complete in this genome]
Serine biosynthesis, glycerate-3P => serine (M00020)
Threonine biosynthesis, aspartate => homoserine => threonine (M00018)
Glycine cleavage system (M00621)
